A KEGG organism pathway
Organism: Helcobacillus massiliensis (Prokaryotes > Bacteria > Actinomycetota > Helcobacillus)
Derived from the reference map by orthology, which does not show that the pathway is active here.
Only part of this genome's gene assignments is listed here. (part 1 of 2)

## Reaction sequence 1
1. Pyruvate <=> (S)-2-Acetolactate. (S)-2-Acetolactate + CO2 <=> 2 Pyruvate (R00226, EC 2.2.1.6). Catalysed by acetolactate synthase I/II/III large subunit: R3I40_03440; acetolactate synthase I/III small subunit: ilvN (R3I40_03445).
2. (S)-2-Acetolactate <=> 3-Hydroxy-3-methyl-2-oxobutanoic acid (R05071, EC 1.1.1.86). Catalysed by ketol-acid reductoisomerase: ilvC (R3I40_03450).
3. 3-Hydroxy-3-methyl-2-oxobutanoic acid <=> (R)-2,3-Dihydroxy-3-methylbutanoate. (R)-2,3-Dihydroxy-3-methylbutanoate + NADP+ <=> 3-Hydroxy-3-methyl-2-oxobutanoic acid + NADPH + H+ (R04440, EC 1.1.1.86). Catalysed by ketol-acid reductoisomerase: ilvC.
- Alternative to steps 2-3: (S)-2-Acetolactate => (R)-2,3-Dihydroxy-3-methylbutanoate. (R)-2,3-Dihydroxy-3-methylbutanoate + NADP+ <=> (S)-2-Acetolactate + NADPH + H+ (R04439, EC 1.1.1.86). Catalysed by ketol-acid reductoisomerase: ilvC.
4. (R)-2,3-Dihydroxy-3-methylbutanoate <=> 3-Methyl-2-oxobutanoic acid. (R)-2,3-Dihydroxy-3-methylbutanoate <=> 3-Methyl-2-oxobutanoic acid + H2O (R04441, EC 4.2.1.9). Catalysed by dihydroxy-acid dehydratase: ilvD (R3I40_03435).
5. 3-Methyl-2-oxobutanoic acid <=> L-Valine. L-Valine + 2-Oxoglutarate <=> 3-Methyl-2-oxobutanoic acid + L-Glutamate (R01214, EC 2.6.1.42). Catalysed by branched-chain amino acid aminotransferase: R3I40_03470.
6. New starting compound: 2-Oxobutanoate <=> (S)-2-Aceto-2-hydroxybutanoate. Pyruvate + 2-Oxobutanoate <=> (S)-2-Aceto-2-hydroxybutanoate + CO2 (R08648, EC 2.2.1.6). Catalysed by acetolactate synthase I/II/III large subunit: R3I40_03440; acetolactate synthase I/III small subunit: ilvN.
7. (S)-2-Aceto-2-hydroxybutanoate <=> (R)-3-Hydroxy-3-methyl-2-oxopentanoate (R05069, EC 1.1.1.86). Catalysed by ketol-acid reductoisomerase: ilvC.
8. (R)-3-Hydroxy-3-methyl-2-oxopentanoate <=> (R)-2,3-Dihydroxy-3-methylpentanoate. (R)-2,3-Dihydroxy-3-methylpentanoate + NADP+ <=> (R)-3-Hydroxy-3-methyl-2-oxopentanoate + NADPH + H+ (R05068, EC 1.1.1.86). Catalysed by ketol-acid reductoisomerase: ilvC.
9. (R)-2,3-Dihydroxy-3-methylpentanoate <=> (S)-3-Methyl-2-oxopentanoic acid. (R)-2,3-Dihydroxy-3-methylpentanoate <=> (S)-3-Methyl-2-oxopentanoic acid + H2O (R05070, EC 4.2.1.9). Catalysed by dihydroxy-acid dehydratase: ilvD.
10. (S)-3-Methyl-2-oxopentanoic acid <=> L-Isoleucine. L-Isoleucine + 2-Oxoglutarate <=> (S)-3-Methyl-2-oxopentanoic acid + L-Glutamate (R02199, EC 2.6.1.42). Catalysed by branched-chain amino acid aminotransferase: R3I40_03470.

## Reaction sequence 2
1. 5-Phospho-alpha-D-ribose 1-diphosphate <=> 1-(5-Phospho-D-ribosyl)-ATP. 1-(5-Phospho-D-ribosyl)-ATP + Diphosphate <=> ATP + 5-Phospho-alpha-D-ribose 1-diphosphate (R01071, EC 2.4.2.17). Catalysed by ATP phosphoribosyltransferase: hisG (R3I40_05025).
2. 1-(5-Phospho-D-ribosyl)-ATP <=> Phosphoribosyl-AMP. 1-(5-Phospho-D-ribosyl)-ATP + H2O <=> Phosphoribosyl-AMP + Diphosphate (R04035, EC 3.6.1.31). Catalysed by phosphoribosyl-ATP pyrophosphohydrolase: R3I40_05030.
3. Phosphoribosyl-AMP <=> 5-(5-Phospho-D-ribosylaminoformimino)-1-(5-phosphoribosyl)-imidazole-4-carboxamide. Phosphoribosyl-AMP + H2O <=> 5-(5-Phospho-D-ribosylaminoformimino)-1-(5-phosphoribosyl)-imidazole-4-carboxamide (R04037, EC 3.5.4.19). Catalysed by phosphoribosyl-AMP cyclohydrolase: hisI (R3I40_04540).
4. 5-(5-Phospho-D-ribosylaminoformimino)-1-(5-phosphoribosyl)-imidazole-4-carboxamide <=> N-(5'-Phospho-D-1'-ribulosylformimino)-5-amino-1-(5''-phospho-D-ribosyl)-4-imidazolecarboxamide (R04640, EC 5.3.1.16). Catalysed by phosphoribosyl isomerase A: priA (R3I40_01930).
5. N-(5'-Phospho-D-1'-ribulosylformimino)-5-amino-1-(5''-phospho-D-ribosyl)-4-imidazolecarboxamide <=> D-erythro-1-(Imidazol-4-yl)glycerol 3-phosphate. N-(5'-Phospho-D-1'-ribulosylformimino)-5-amino-1-(5''-phospho-D-ribosyl)-4-imidazolecarboxamide + L-Glutamine <=> D-erythro-1-(Imidazol-4-yl)glycerol 3-phosphate + 1-(5'-Phosphoribosyl)-5-amino-4-imidazolecarboxamide + L-Glutamate (R04558, EC 4.3.2.10). Catalysed by imidazole glycerol-phosphate synthase subunit HisF: hisF (R3I40_04305); imidazole glycerol-phosphate synthase subunit HisH: hisH (R3I40_01920).
6. D-erythro-1-(Imidazol-4-yl)glycerol 3-phosphate <=> 3-(Imidazol-4-yl)-2-oxopropyl phosphate. D-erythro-1-(Imidazol-4-yl)glycerol 3-phosphate <=> 3-(Imidazol-4-yl)-2-oxopropyl phosphate + H2O (R03457, EC 4.2.1.19). Catalysed by imidazoleglycerol-phosphate dehydratase: hisB (R3I40_01910).
7. 3-(Imidazol-4-yl)-2-oxopropyl phosphate <=> L-Histidinol phosphate. L-Histidinol phosphate + 2-Oxoglutarate <=> 3-(Imidazol-4-yl)-2-oxopropyl phosphate + L-Glutamate (R03243, EC 2.6.1.9). Catalysed by histidinol-phosphate aminotransferase: R3I40_00535, R3I40_01905.
8. L-Histidinol phosphate <=> L-Histidinol. L-Histidinol phosphate + H2O <=> L-Histidinol + Orthophosphate (R03013, EC 3.1.3.15). Catalysed by histidinol-phosphatase: R3I40_03110.
9. L-Histidinol <=> L-Histidinal. L-Histidinol + NAD+ <=> L-Histidinal + NADH + H+ (R03012, EC 1.1.1.23). Catalysed by histidinol dehydrogenase: hisD (R3I40_01890).
10. L-Histidinal <=> L-Histidine. L-Histidinal + H2O + NAD+ <=> L-Histidine + NADH + H+ (R01163, EC 1.1.1.23). Catalysed by histidinol dehydrogenase: hisD.

## Reaction sequence 3
1. Ammonia <=> L-Glutamine. ATP + L-Glutamate + Ammonia <=> ADP + Orthophosphate + L-Glutamine (R00253, EC 6.3.1.2). Catalysed by glutamine synthetase: glnA (R3I40_05265), R3I40_05295, R3I40_08845.
2. L-Glutamine <=> Carbamoyl phosphate. 2 ATP + L-Glutamine + HCO3- + H2O <=> 2 ADP + Orthophosphate + L-Glutamate + Carbamoyl phosphate (R00575, EC 6.3.5.5). Catalysed by carbamoyl-phosphate synthase large subunit: carB (R3I40_04505); carbamoyl-phosphate synthase small subunit: carA (R3I40_04500).
3. Carbamoyl phosphate <=> L-Citrulline. Carbamoyl phosphate + L-Ornithine <=> Orthophosphate + L-Citrulline (R01398, EC 2.1.3.3). Catalysed by ornithine carbamoyltransferase: argF (R3I40_02160).
4. L-Citrulline <=> N-(L-Arginino)succinate. ATP + L-Citrulline + L-Aspartate <=> AMP + Diphosphate + N-(L-Arginino)succinate (R01954, EC 6.3.4.5). Catalysed by argininosuccinate synthase: R3I40_02170.
5. N-(L-Arginino)succinate <=> L-Arginine. N-(L-Arginino)succinate <=> Fumarate + L-Arginine (R01086, EC 4.3.2.1). Catalysed by argininosuccinate lyase: argH (R3I40_02175).
6. L-Arginine <=> CO2 + Ammonia. L-Arginine + 2 H2O <=> L-Ornithine + CO2 + 2 Ammonia (R13308, EC 3.5.3.27). Catalysed by arginine dihydrolase: R3I40_08435.

## Reaction sequence 4
1. 3-Methyl-2-oxobutanoic acid + Acetyl-CoA <=> alpha-Isopropylmalate. alpha-Isopropylmalate + CoA <=> Acetyl-CoA + 3-Methyl-2-oxobutanoic acid + H2O (R01213, EC 2.3.3.13). Catalysed by 2-isopropylmalate synthase: cimA (R3I40_03475), leuA (R3I40_05490).
2. alpha-Isopropylmalate <=> (2R,3S)-3-Isopropylmalate. alpha-Isopropylmalate <=> 2-Isopropylmaleate + H2O (R03968, EC 4.2.1.33). Catalysed by 3-isopropylmalate/(R)-2-methylmalate dehydratase large subunit: leuC (R3I40_03540); 3-isopropylmalate/(R)-2-methylmalate dehydratase small subunit: leuD (R3I40_03545). Then: (2R,3S)-3-Isopropylmalate <=> 2-Isopropylmaleate + H2O (R04001, EC 4.2.1.33). Catalysed by 3-isopropylmalate/(R)-2-methylmalate dehydratase large subunit: leuC; 3-isopropylmalate/(R)-2-methylmalate dehydratase small subunit: leuD.
3. (2R,3S)-3-Isopropylmalate => 4-Methyl-2-oxopentanoate. (2R,3S)-3-Isopropylmalate + NAD+ <=> (2S)-2-Isopropyl-3-oxosuccinate + NADH + H+ (R04426, EC 1.1.1.85). Catalysed by 3-isopropylmalate dehydrogenase: R3I40_03465. Then: 4-Methyl-2-oxopentanoate + CO2 <=> (2S)-2-Isopropyl-3-oxosuccinate (R01652). Non-enzymatic.

## Reaction sequence 5
1. D-Glucose 1-phosphate <=> dTDP-glucose. dTTP + D-Glucose 1-phosphate <=> Diphosphate + dTDP-glucose (R02328, EC 2.7.7.24). Catalysed by glucose-1-phosphate thymidylyltransferase: rfbA (R3I40_08940).
2. dTDP-glucose <=> dTDP-4-oxo-6-deoxy-D-glucose. dTDP-glucose <=> dTDP-4-oxo-6-deoxy-D-glucose + H2O (R06513, EC 4.2.1.46). Catalysed by dTDP-glucose 4,6-dehydratase: rfbB (R3I40_08935).
3. dTDP-4-oxo-6-deoxy-D-glucose <=> dTDP-4-dehydro-beta-L-rhamnose (R06514, EC 5.1.3.13). Catalysed by dTDP-4-dehydrorhamnose 3,5-epimerase/reductase: R3I40_08930.
4. dTDP-4-dehydro-beta-L-rhamnose <=> dTDP-L-rhamnose. dTDP-L-rhamnose + NADP+ <=> dTDP-4-dehydro-beta-L-rhamnose + NADPH + H+ (R02777, EC 1.1.1.133). Catalysed by dTDP-4-dehydrorhamnose 3,5-epimerase/reductase: R3I40_08930.

## Reaction sequence 6
1. L-Serine <=> O-Acetyl-L-serine. L-Serine + Acetyl-CoA <=> O-Acetyl-L-serine + CoA (R00586, EC 2.3.1.30). Catalysed by serine O-acetyltransferase: epsC (R3I40_06415).
2. O-Acetyl-L-serine + Hydrogen sulfide <=> L-Cysteine. O-Acetyl-L-serine + Hydrogen sulfide <=> L-Cysteine + Acetate (R00897, EC 2.5.1.47). Catalysed by cysteine synthase: cysK (R3I40_06420).

## Reaction sequence 7 (genes listed for only part of it)
1. L-Glutamate <=> L-Glutamyl-tRNA(Glu). tRNA(Glu) + L-Glutamate + ATP <=> L-Glutamyl-tRNA(Glu) + Diphosphate + AMP (R05578, EC 6.1.1.17). Catalysed by glutamyl-tRNA synthetase: gltX (R3I40_03510), R3I40_10780.
2. L-Glutamyl-tRNA(Glu) <=> (S)-4-Amino-5-oxopentanoate. L-Glutamyl-tRNA(Glu) + NADPH + H+ <=> (S)-4-Amino-5-oxopentanoate + tRNA(Glu) + NADP+ (R04109, EC 1.2.1.70). Catalysed by glutamyl-tRNA reductase: R3I40_00110.
3. (S)-4-Amino-5-oxopentanoate <=> 5-Aminolevulinate. 5-Aminolevulinate <=> (S)-4-Amino-5-oxopentanoate (R02272, EC 5.4.3.8). Catalysed by glutamate-1-semialdehyde 2,1-aminomutase: hemL (R3I40_00070).
4. 5-Aminolevulinate <=> Porphobilinogen. 2 5-Aminolevulinate <=> Porphobilinogen + 2 H2O (R00036, EC 4.2.1.24). Catalysed by porphobilinogen synthase: hemB (R3I40_00075).
5. Porphobilinogen <=> Hydroxymethylbilane. 4 Porphobilinogen + H2O <=> Hydroxymethylbilane + 4 Ammonia (R00084, EC 2.5.1.61). Catalysed by hydroxymethylbilane synthase: hemC (R3I40_00085).
6. Hydroxymethylbilane <=> Uroporphyrinogen III. Hydroxymethylbilane <=> Uroporphyrinogen III + H2O (R03165, EC 4.2.1.75). Catalysed by uroporphyrinogen-III synthase: R3I40_00080, R3I40_05655.
7. Uroporphyrinogen III <=> Coproporphyrinogen III. Uroporphyrinogen III <=> Coproporphyrinogen III + 4 CO2 (R03197, EC 4.1.1.37). Catalysed by uroporphyrinogen decarboxylase: hemE (R3I40_00105).
8. Coproporphyrinogen III <=> Protoporphyrinogen IX. Reaction R03220 or R06895.
9. Protoporphyrinogen IX <=> Protoporphyrin. Protoporphyrinogen IX + 3 Oxygen <=> Protoporphyrin + 3 Hydrogen peroxide (R03222, EC 1.3.3.4). Catalysed by protoporphyrinogen/coproporphyrinogen III oxidase: R3I40_00100.
10. Protoporphyrin <=> Heme. Protoporphyrin + Fe2+ <=> Heme + 2 H+ (R00310, EC 4.98.1.1). Catalysed by protoporphyrin/coproporphyrin ferrochelatase: R3I40_00090.

## Reaction sequence 8 (genes listed for only part of it)
1. GTP <=> 2,5-Diamino-6-(5-phospho-D-ribosylamino)pyrimidin-4(3H)-one. GTP + 4 H2O <=> Formate + 2,5-Diamino-6-(5-phospho-D-ribosylamino)pyrimidin-4(3H)-one + 2 Orthophosphate (R00425, EC 3.5.4.25). Catalysed by 3,4-dihydroxy 2-butanone 4-phosphate synthase / GTP cyclohydrolase II: ribB (R3I40_03045).
2. 2,5-Diamino-6-(5-phospho-D-ribosylamino)pyrimidin-4(3H)-one <=> 5-Amino-6-(5'-phosphoribosylamino)uracil. 2,5-Diamino-6-(5-phospho-D-ribosylamino)pyrimidin-4(3H)-one + H2O <=> 5-Amino-6-(5'-phosphoribosylamino)uracil + Ammonia (R03459, EC 3.5.4.26). Catalysed by diaminohydroxyphosphoribosylaminopyrimidine deaminase / 5-amino-6-(5-phosphoribosylamino)uracil reductase: R3I40_03035.
3. 5-Amino-6-(5'-phosphoribosylamino)uracil <=> 5-Amino-6-(5'-phospho-D-ribitylamino)uracil. 5-Amino-6-(5'-phospho-D-ribitylamino)uracil + NADP+ <=> 5-Amino-6-(5'-phosphoribosylamino)uracil + NADPH + H+ (R03458, EC 1.1.1.193). Catalysed by diaminohydroxyphosphoribosylaminopyrimidine deaminase / 5-amino-6-(5-phosphoribosylamino)uracil reductase: R3I40_03035.
4. 5-Amino-6-(5'-phospho-D-ribitylamino)uracil <=> 5-Amino-6-(1-D-ribitylamino)uracil. Reaction R07280.
5. New starting compound: D-Ribulose 5-phosphate <=> L-3,4-Dihydroxybutan-2-one 4-phosphate. D-Ribulose 5-phosphate <=> L-3,4-Dihydroxybutan-2-one 4-phosphate + Formate (R07281, EC 4.1.99.12). Catalysed by 3,4-dihydroxy 2-butanone 4-phosphate synthase / GTP cyclohydrolase II: ribB.
6. 5-Amino-6-(1-D-ribitylamino)uracil + L-3,4-Dihydroxybutan-2-one 4-phosphate <=> 6,7-Dimethyl-8-(D-ribityl)lumazine. 5-Amino-6-(1-D-ribitylamino)uracil + L-3,4-Dihydroxybutan-2-one 4-phosphate <=> 6,7-Dimethyl-8-(D-ribityl)lumazine + 2 H2O + Orthophosphate (R04457, EC 2.5.1.78). Catalysed by 6,7-dimethyl-8-ribityllumazine synthase: ribH (R3I40_03050).
7. 6,7-Dimethyl-8-(D-ribityl)lumazine <=> Riboflavin. 2 6,7-Dimethyl-8-(D-ribityl)lumazine <=> Riboflavin + 5-Amino-6-(1-D-ribitylamino)uracil (R00066, EC 2.5.1.9). Catalysed by riboflavin synthase: R3I40_03040.
8. Riboflavin <=> FMN. ATP + Riboflavin <=> ADP + FMN (R00549, EC 2.7.1.26). Catalysed by riboflavin kinase / FMN adenylyltransferase: R3I40_01605.
9. FMN <=> FAD. ATP + FMN <=> Diphosphate + FAD (R00161, EC 2.7.7.2). Catalysed by riboflavin kinase / FMN adenylyltransferase: R3I40_01605.

## Reaction sequence 9 (genes listed for only part of it)
1. D-Glyceraldehyde 3-phosphate + Pyruvate <=> 1-Deoxy-D-xylulose 5-phosphate. Pyruvate + D-Glyceraldehyde 3-phosphate <=> 1-Deoxy-D-xylulose 5-phosphate + CO2 (R05636, EC 2.2.1.7). Catalysed by 1-deoxy-D-xylulose-5-phosphate synthase: R3I40_04395.
2. 1-Deoxy-D-xylulose 5-phosphate <=> 2-C-Methyl-D-erythritol 4-phosphate. 2-C-Methyl-D-erythritol 4-phosphate + NADP+ <=> 1-Deoxy-D-xylulose 5-phosphate + NADPH + H+ (R05688, EC 1.1.1.267). Catalysed by 1-deoxy-D-xylulose-5-phosphate reductoisomerase: dxr (R3I40_01530).
3. 2-C-Methyl-D-erythritol 4-phosphate <=> 4-(Cytidine 5'-diphospho)-2-C-methyl-D-erythritol. 2-C-Methyl-D-erythritol 4-phosphate + CTP <=> 4-(Cytidine 5'-diphospho)-2-C-methyl-D-erythritol + Diphosphate (R05633, EC 2.7.7.60). Catalysed by 2-C-methyl-D-erythritol 4-phosphate cytidylyltransferase: R3I40_01110, R3I40_01115.
4. 4-(Cytidine 5'-diphospho)-2-C-methyl-D-erythritol <=> 2-Phospho-4-(cytidine 5'-diphospho)-2-C-methyl-D-erythritol. 4-(Cytidine 5'-diphospho)-2-C-methyl-D-erythritol + ATP <=> 2-Phospho-4-(cytidine 5'-diphospho)-2-C-methyl-D-erythritol + ADP (R05634, EC 2.7.1.148). Catalysed by 4-diphosphocytidyl-2-C-methyl-D-erythritol kinase: R3I40_06030.
5. 2-Phospho-4-(cytidine 5'-diphospho)-2-C-methyl-D-erythritol <=> 2-C-Methyl-D-erythritol 2,4-cyclodiphosphate. 2-Phospho-4-(cytidine 5'-diphospho)-2-C-methyl-D-erythritol <=> 2-C-Methyl-D-erythritol 2,4-cyclodiphosphate + CMP (R05637, EC 4.6.1.12). Catalysed by 2-C-methyl-D-erythritol 2,4-cyclodiphosphate synthase: ispF (R3I40_01100).
6. 2-C-Methyl-D-erythritol 2,4-cyclodiphosphate <=> 1-Hydroxy-2-methyl-2-butenyl 4-diphosphate. 2-C-Methyl-D-erythritol 2,4-cyclodiphosphate + 2 Reduced ferredoxin <=> 1-Hydroxy-2-methyl-2-butenyl 4-diphosphate + H2O + 2 Oxidized ferredoxin (R08689, EC 1.17.7.1). Catalysed by (E)-4-hydroxy-3-methylbut-2-enyl-diphosphate synthase: ispG (R3I40_01540). Alternatively: 1-Hydroxy-2-methyl-2-butenyl 4-diphosphate + H2O + Oxidized flavodoxin <=> 2-C-Methyl-D-erythritol 2,4-cyclodiphosphate + Reduced flavodoxin (R10859, EC 1.17.7.3). Catalysed by (E)-4-hydroxy-3-methylbut-2-enyl-diphosphate synthase: ispG.
7. 1-Hydroxy-2-methyl-2-butenyl 4-diphosphate <=> Isopentenyl diphosphate. 1-Hydroxy-2-methyl-2-butenyl 4-diphosphate + 2 Reduced ferredoxin + 2 H+ <=> Isopentenyl diphosphate + 2 Oxidized ferredoxin + H2O (R05884, EC 1.17.7.4). Catalysed by 4-hydroxy-3-methylbut-2-en-1-yl diphosphate reductase: R3I40_07115.
8. Isopentenyl diphosphate <=> Dimethylallyl diphosphate. Reaction R01123.

## Reaction sequence 10 (genes listed for only part of it)
1. Chorismate <=> Isochorismate (R01717, EC 5.4.4.2). Catalysed by menaquinone-specific isochorismate synthase: R3I40_07760.
2. Isochorismate <=> 2-Succinyl-5-enolpyruvyl-6-hydroxy-3-cyclohexene-1-carboxylate. Isochorismate + 2-Oxoglutarate <=> 2-Succinyl-5-enolpyruvyl-6-hydroxy-3-cyclohexene-1-carboxylate + CO2 (R08165, EC 2.2.1.9). Catalysed by 2-succinyl-5-enolpyruvyl-6-hydroxy-3-cyclohexene-1-carboxylate synthase: menD (R3I40_07770).
3. 2-Succinyl-5-enolpyruvyl-6-hydroxy-3-cyclohexene-1-carboxylate <=> (1R,6R)-6-Hydroxy-2-succinylcyclohexa-2,4-diene-1-carboxylate. Reaction R08166.
4. (1R,6R)-6-Hydroxy-2-succinylcyclohexa-2,4-diene-1-carboxylate <=> 2-Succinylbenzoate. 2-Succinylbenzoate + H2O <=> (1R,6R)-6-Hydroxy-2-succinylcyclohexa-2,4-diene-1-carboxylate (R04031, EC 4.2.1.113). Catalysed by o-succinylbenzoate synthase: R3I40_07775.
5. 2-Succinylbenzoate <=> 2-Succinylbenzoyl-CoA. ATP + 2-Succinylbenzoate + CoA <=> AMP + Diphosphate + 2-Succinylbenzoyl-CoA (R04030, EC 6.2.1.26). Catalysed by o-succinylbenzoate---CoA ligase: R3I40_07790.
6. 2-Succinylbenzoyl-CoA <=> 1,4-Dihydroxy-2-naphthoyl-CoA. 2-Succinylbenzoyl-CoA <=> 1,4-Dihydroxy-2-naphthoyl-CoA + H2O (R07263, EC 4.1.3.36). Catalysed by naphthoate synthase: R3I40_07785.
7. 1,4-Dihydroxy-2-naphthoyl-CoA <=> 1,4-Dihydroxy-2-naphthoate. Reaction R07262.
8. 1,4-Dihydroxy-2-naphthoate + all-trans-Polyprenyl diphosphate <=> Demethylmenaquinol. all-trans-Polyprenyl diphosphate + 1,4-Dihydroxy-2-naphthoate <=> Demethylmenaquinol + Diphosphate + CO2 (R10757, EC 2.5.1.74). Catalysed by 1,4-dihydroxy-2-naphthoate polyprenyltransferase: R3I40_07795.
9. Demethylmenaquinol <=> Menaquinol. Demethylmenaquinol + S-Adenosyl-L-methionine <=> Menaquinol + S-Adenosyl-L-homocysteine (R09736, EC 2.1.1.163). Catalysed by demethylmenaquinone methyltransferase / 2-methoxy-6-polyprenyl-1,4-benzoquinol methylase: R3I40_05915.

## Reaction sequence 11 (genes listed for only part of it)
1. L-Aspartate <=> 4-Phospho-L-aspartate. Reaction R00480.
2. 4-Phospho-L-aspartate <=> L-Aspartate 4-semialdehyde. L-Aspartate 4-semialdehyde + Orthophosphate + NADP+ <=> 4-Phospho-L-aspartate + NADPH + H+ (R02291, EC 1.2.1.11). Catalysed by aspartate-semialdehyde dehydrogenase: R3I40_08950.
3. L-Aspartate 4-semialdehyde <=> (2S,4S)-4-Hydroxy-2,3,4,5-tetrahydrodipicolinate. L-Aspartate 4-semialdehyde + Pyruvate <=> (2S,4S)-4-Hydroxy-2,3,4,5-tetrahydrodipicolinate + H2O (R10147, EC 4.3.3.7). Catalysed by 4-hydroxy-tetrahydrodipicolinate synthase: dapA (R3I40_01650).
4. (2S,4S)-4-Hydroxy-2,3,4,5-tetrahydrodipicolinate <=> 2,3,4,5-Tetrahydrodipicolinate. 2,3,4,5-Tetrahydrodipicolinate + NAD+ + H2O <=> (2S,4S)-4-Hydroxy-2,3,4,5-tetrahydrodipicolinate + NADH + H+ (R04198, EC 1.17.1.8). Catalysed by 4-hydroxy-tetrahydrodipicolinate reductase: dapB (R3I40_01625). Alternatively: 2,3,4,5-Tetrahydrodipicolinate + NADP+ + H2O <=> (2S,4S)-4-Hydroxy-2,3,4,5-tetrahydrodipicolinate + NADPH + H+ (R04199, EC 1.17.1.8). Catalysed by 4-hydroxy-tetrahydrodipicolinate reductase: dapB.
5. 2,3,4,5-Tetrahydrodipicolinate <=> LL-2,6-Diaminoheptanedioate. Reaction R07613.
6. LL-2,6-Diaminoheptanedioate <=> meso-2,6-Diaminoheptanedioate (R02735, EC 5.1.1.7). Catalysed by diaminopimelate epimerase: dapF (R3I40_01710).
7. meso-2,6-Diaminoheptanedioate <=> L-Lysine. meso-2,6-Diaminoheptanedioate <=> L-Lysine + CO2 (R00451, EC 4.1.1.20). Catalysed by diaminopimelate decarboxylase: lysA (R3I40_03235).

## Reaction sequence 12 (genes listed for only part of it)
1. Phosphoenolpyruvate + D-Erythrose 4-phosphate <=> 2-Dehydro-3-deoxy-D-arabino-heptonate 7-phosphate. Phosphoenolpyruvate + D-Erythrose 4-phosphate + H2O <=> 2-Dehydro-3-deoxy-D-arabino-heptonate 7-phosphate + Orthophosphate (R01826, EC 2.5.1.54). Catalysed by 3-deoxy-7-phosphoheptulonate synthase: R3I40_04250.
2. 2-Dehydro-3-deoxy-D-arabino-heptonate 7-phosphate <=> 3-Dehydroquinate. 2-Dehydro-3-deoxy-D-arabino-heptonate 7-phosphate <=> 3-Dehydroquinate + Orthophosphate (R03083, EC 4.2.3.4). Catalysed by 3-dehydroquinate synthase: aroB (R3I40_04620).
3. 3-Dehydroquinate <=> 3-Dehydroshikimate. 3-Dehydroquinate <=> 3-Dehydroshikimate + H2O (R03084, EC 4.2.1.10). Catalysed by 3-dehydroquinate dehydratase I: aroD (R3I40_04625).
4. 3-Dehydroshikimate <=> Shikimate. Reaction R02413.
5. Shikimate <=> Shikimate 3-phosphate. ATP + Shikimate <=> ADP + Shikimate 3-phosphate (R02412, EC 2.7.1.71). Catalysed by shikimate kinase: R3I40_04615.
6. Shikimate 3-phosphate <=> 5-O-(1-Carboxyvinyl)-3-phosphoshikimate. Phosphoenolpyruvate + Shikimate 3-phosphate <=> Orthophosphate + 5-O-(1-Carboxyvinyl)-3-phosphoshikimate (R03460, EC 2.5.1.19). Catalysed by 3-phosphoshikimate 1-carboxyvinyltransferase: aroA (R3I40_03120).
7. 5-O-(1-Carboxyvinyl)-3-phosphoshikimate <=> Chorismate. 5-O-(1-Carboxyvinyl)-3-phosphoshikimate <=> Chorismate + Orthophosphate (R01714, EC 4.2.3.5). Catalysed by chorismate synthase: aroC (R3I40_04610).

## Reaction sequence 13
1. Chorismate <=> Anthranilate. Chorismate + Ammonia <=> Anthranilate + Pyruvate + H2O (R00985, EC 4.1.3.27). Catalysed by anthranilate synthase component I: R3I40_04545. Alternatively: Chorismate + L-Glutamine <=> Anthranilate + Pyruvate + L-Glutamate (R00986, EC 4.1.3.27). Catalysed by anthranilate synthase component I: R3I40_04545.
2. Anthranilate <=> N-(5-Phospho-D-ribosyl)anthranilate. N-(5-Phospho-D-ribosyl)anthranilate + Diphosphate <=> Anthranilate + 5-Phospho-alpha-D-ribose 1-diphosphate (R01073, EC 2.4.2.18). Catalysed by anthranilate phosphoribosyltransferase: trpD (R3I40_04200).
3. N-(5-Phospho-D-ribosyl)anthranilate <=> 1-(2-Carboxyphenylamino)-1-deoxy-D-ribulose 5-phosphate (R03509, EC 5.3.1.24). Catalysed by phosphoribosyl isomerase A: priA.
4. 1-(2-Carboxyphenylamino)-1-deoxy-D-ribulose 5-phosphate <=> Indoleglycerol phosphate. 1-(2-Carboxyphenylamino)-1-deoxy-D-ribulose 5-phosphate <=> Indoleglycerol phosphate + CO2 + H2O (R03508, EC 4.1.1.48). Catalysed by indole-3-glycerol phosphate synthase: trpC (R3I40_04560).
5. Indoleglycerol phosphate <=> L-Tryptophan. L-Serine + Indoleglycerol phosphate <=> L-Tryptophan + D-Glyceraldehyde 3-phosphate + H2O (R02722, EC 4.2.1.20). Catalysed by tryptophan synthase alpha chain: trpA (R3I40_04570); tryptophan synthase beta chain: trpB (R3I40_04565).

## Reaction sequence 14 (genes listed for only part of it)
1. L-Aspartate <=> 4-Phospho-L-aspartate. Reaction R00480.
2. 4-Phospho-L-aspartate <=> L-Aspartate 4-semialdehyde. Reaction R02291 (R3I40_08950), as in step 2 of reaction sequence 11.
3. L-Aspartate 4-semialdehyde <=> L-Homoserine. L-Homoserine + NAD+ <=> L-Aspartate 4-semialdehyde + NADH + H+ (R01773, EC 1.1.1.3). Catalysed by homoserine dehydrogenase: R3I40_03240. Alternatively: L-Homoserine + NADP+ <=> L-Aspartate 4-semialdehyde + NADPH + H+ (R01775, EC 1.1.1.3). Catalysed by homoserine dehydrogenase: R3I40_03240.
4. L-Homoserine <=> O-Phospho-L-homoserine. ATP + L-Homoserine <=> ADP + O-Phospho-L-homoserine (R01771, EC 2.7.1.39). Catalysed by homoserine kinase: thrB (R3I40_03250).
5. O-Phospho-L-homoserine <=> L-Threonine. O-Phospho-L-homoserine + H2O <=> L-Threonine + Orthophosphate (R01466, EC 4.2.3.1). Catalysed by threonine synthase: thrC (R3I40_03245).

## Reaction sequence 15 (genes listed for only part of it)
1. L-Valine <=> 3-Methyl-2-oxobutanoic acid. Reaction R01214 (R3I40_03470), as in step 5 of reaction sequence 1.
2. 3-Methyl-2-oxobutanoic acid <=> 2-Dehydropantoate. 5,10-Methylenetetrahydrofolate + 3-Methyl-2-oxobutanoic acid + H2O <=> Tetrahydrofolate + 2-Dehydropantoate (R01226, EC 2.1.2.11). Catalysed by 3-methyl-2-oxobutanoate hydroxymethyltransferase: panB (R3I40_05300).
3. 2-Dehydropantoate <=> (R)-Pantoate. Reaction R02472.
4. New starting compound: L-Aspartate <=> beta-Alanine. L-Aspartate <=> beta-Alanine + CO2 (R00489, EC 4.1.1.11). Catalysed by aspartate 1-decarboxylase: R3I40_06310.
5. (R)-Pantoate + beta-Alanine <=> Pantothenate. ATP + (R)-Pantoate + beta-Alanine <=> AMP + Diphosphate + Pantothenate (R02473, EC 6.3.2.1). Catalysed by pantoate--beta-alanine ligase: panC (R3I40_06190).

## Reaction sequence 16
1. Chorismate <=> Prephenate (R01715, EC 5.4.99.5). Catalysed by chorismate mutase: R3I40_01235.
2. Prephenate <=> Phenylpyruvate. Prephenate <=> Phenylpyruvate + H2O + CO2 (R01373, EC 4.2.1.51). Catalysed by prephenate dehydratase: pheA (R3I40_11345).
3. Phenylpyruvate <=> L-Phenylalanine. L-Phenylalanine + 2-Oxoglutarate <=> Phenylpyruvate + L-Glutamate (R00694, EC 2.6.1.1, 2.6.1.9). Catalysed by aspartate aminotransferase: R3I40_07700; histidinol-phosphate aminotransferase: R3I40_00535, R3I40_01905.

## Reaction sequence 17
1. Dimethylallyl diphosphate + Isopentenyl diphosphate <=> Geranyl diphosphate. Dimethylallyl diphosphate + Isopentenyl diphosphate <=> Diphosphate + Geranyl diphosphate (R01658, EC 2.5.1.1). Catalysed by geranylgeranyl diphosphate synthase, type I: R3I40_04265.
2. Geranyl diphosphate + Isopentenyl diphosphate <=> trans,trans-Farnesyl diphosphate. Geranyl diphosphate + Isopentenyl diphosphate <=> Diphosphate + trans,trans-Farnesyl diphosphate (R02003, EC 2.5.1.10). Catalysed by geranylgeranyl diphosphate synthase, type I: R3I40_04265.
3. trans,trans-Farnesyl diphosphate + Isopentenyl diphosphate <=> Geranylgeranyl diphosphate. trans,trans-Farnesyl diphosphate + Isopentenyl diphosphate <=> Diphosphate + Geranylgeranyl diphosphate (R02061, EC 2.5.1.29). Catalysed by geranylgeranyl diphosphate synthase, type I: R3I40_04265.

## Further reactions
- OPC8-CoA <=> trans-2-Enoyl-OPC8-CoA. OPC8-CoA + FAD <=> trans-2-Enoyl-OPC8-CoA + FADH2 (R07888, EC 1.3.3.6). Catalysed by acyl-CoA oxidase: R3I40_07405.
- OPC6-CoA <=> trans-2-Enoyl-OPC6-CoA. OPC6-CoA + FAD <=> trans-2-Enoyl-OPC6-CoA + FADH2 (R07892, EC 1.3.3.6). Catalysed by acyl-CoA oxidase: R3I40_07405.
- OPC4-CoA <=> trans-2-Enoyl-OPC4-CoA. OPC4-CoA + FAD <=> trans-2-Enoyl-OPC4-CoA + FADH2 (R07896, EC 1.3.3.6). Catalysed by acyl-CoA oxidase: R3I40_07405.
- Acetyl-CoA <=> Acetoacetyl-CoA. 2 Acetyl-CoA <=> CoA + Acetoacetyl-CoA (R00238, EC 2.3.1.9). Catalysed by acetyl-CoA C-acetyltransferase: R3I40_07395, R3I40_09580.
- Hydrogen peroxide <=> Oxygen. 2 Hydrogen peroxide <=> Oxygen + 2 H2O (R00009, EC 1.11.1.6). Catalysed by catalase: R3I40_00750.
- Glycine <=> L-Serine. 5,10-Methylenetetrahydrofolate + Glycine + H2O <=> Tetrahydrofolate + L-Serine (R00945, EC 2.1.2.1). Catalysed by glycine hydroxymethyltransferase: glyA (R3I40_02285).
- Glycine <=> Ammonia. Glycine + Tetrahydrofolate + NAD+ <=> 5,10-Methylenetetrahydrofolate + Ammonia + CO2 + NADH + H+ (R01221, EC 1.4.1.27). Catalysed by glycine cleavage system P protein (glycine dehydrogenase): gcvP (R3I40_06390); dihydrolipoyl dehydrogenase: lpdA (R3I40_05230); glycine cleavage system T protein (aminomethyltransferase): gcvT (R3I40_06400); glycine cleavage system H protein: gcvH (R3I40_06395).
- 2-Methoxy-6-all-trans-polyprenyl-1,4-benzoquinol <=> 5-Methoxy-2-methyl-3-(all-trans-polyprenyl)benzene-1,4-diol. S-Adenosyl-L-methionine + 2-Methoxy-6-all-trans-polyprenyl-1,4-benzoquinol <=> S-Adenosyl-L-homocysteine + 5-Methoxy-2-methyl-3-(all-trans-polyprenyl)benzene-1,4-diol (R09737, EC 2.1.1.201). Catalysed by demethylmenaquinone methyltransferase / 2-methoxy-6-polyprenyl-1,4-benzoquinol methylase: R3I40_05915.
- D-Fructose 6-phosphate <=> D-Mannose 6-phosphate. D-Mannose 6-phosphate <=> D-Fructose 6-phosphate (R00772, EC 5.3.1.8). Catalysed by mannose-6-phosphate isomerase: manA (R3I40_11055).
- D-Mannose 6-phosphate <=> D-Mannose 1-phosphate (R01818, EC 5.4.2.8). Catalysed by phosphomannomutase: R3I40_02380, R3I40_02605.
- D-Mannose 1-phosphate <=> GDP-mannose. GTP + D-Mannose 1-phosphate <=> Diphosphate + GDP-mannose (R00885, EC 2.7.7.13). Catalysed by mannose-1-phosphate guanylyltransferase: R3I40_02330.
- Uroporphyrinogen III <=> Precorrin 2. 2 S-Adenosyl-L-methionine + Uroporphyrinogen III <=> 2 S-Adenosyl-L-homocysteine + Precorrin 2 (R03194, EC 2.1.1.107). Catalysed by uroporphyrin-III C-methyltransferase: cobA (R3I40_05660).
- Anthraniloyl-CoA <=> 2-Methylquinolin-4-ol. Anthraniloyl-CoA + 2 Malonyl-CoA <=> 2-Methylquinolin-4-ol + 3 CO2 + 3 CoA (R12049, EC 2.3.1.-). Catalysed by acyl carrier protein: R3I40_05390.
- Indoleglycerol phosphate <=> Indole. Indoleglycerol phosphate <=> Indole + D-Glyceraldehyde 3-phosphate (R02340, EC 4.2.1.20). Catalysed by tryptophan synthase alpha chain: trpA; tryptophan synthase beta chain: trpB.
- L-Methionine <=> S-Adenosyl-L-methionine. Orthophosphate + Diphosphate + S-Adenosyl-L-methionine <=> ATP + L-Methionine + H2O (R00177, EC 2.5.1.6). Catalysed by S-adenosylmethionine synthetase: metK (R3I40_04535).
- Acetyl-CoA + Oxaloacetate <=> Citrate. Citrate + CoA <=> Acetyl-CoA + H2O + Oxaloacetate (R00351, EC 2.3.3.1). Catalysed by citrate synthase: R3I40_06835.
- Citrate <=> cis-Aconitate. Citrate <=> cis-Aconitate + H2O (R01325, EC 4.2.1.3). Catalysed by aconitate hydratase: acnA (R3I40_04390).
- cis-Aconitate <=> Isocitrate. Isocitrate <=> cis-Aconitate + H2O (R01900, EC 4.2.1.3). Catalysed by aconitate hydratase: acnA.
- L-Arogenate <=> L-Phenylalanine. L-Arogenate <=> L-Phenylalanine + H2O + CO2 (R00691, EC 4.2.1.51). Catalysed by prephenate dehydratase: pheA.
- trans,trans-Farnesyl diphosphate <=> di-trans,poly-cis-Undecaprenyl diphosphate. trans,trans-Farnesyl diphosphate + 8 Isopentenyl diphosphate <=> di-trans,poly-cis-Undecaprenyl diphosphate + 8 Diphosphate (R06447, EC 2.5.1.31). Catalysed by undecaprenyl diphosphate synthase: R3I40_05480.
- Acyl-carrier protein + Malonyl-CoA <=> Malonyl-[acyl-carrier protein]. Malonyl-CoA + Acyl-carrier protein <=> CoA + Malonyl-[acyl-carrier protein] (R01626, EC 2.3.1.39). Catalysed by [acyl-carrier-protein] S-malonyltransferase: R3I40_05380.
- Acetyl-CoA <=> Malonyl-CoA. ATP + Acetyl-CoA + HCO3- <=> ADP + Orthophosphate + Malonyl-CoA (R00742, EC 6.4.1.2). Catalysed by acetyl-CoA/propionyl-CoA/long-chain acyl-CoA carboxylase, biotin carboxylase, biotin carboxyl carrier protein: R3I40_02390, R3I40_07655.
- Acetaldehyde <=> Acetate. Acetaldehyde + NAD+ + H2O <=> Acetate + NADH + H+ (R00710, EC 1.2.1.3). Catalysed by aldehyde dehydrogenase (NAD+): R3I40_11080.

Name of this pathway: Biosynthesis of secondary metabolites - Helcobacillus massiliensis
KEGG pathway hmm01110
Class: Pathway map
